Psychrobacter_sp_S40_bc35_testmultiplegenomes (TheMEMOLab/SalmonMicrobialGenomeAtlas_SMGA): Cell wall biosynthesis
Organism: an organism or community that the file does not name
33 reactions and 29 genes.

reaction | equation | compartment | EC | gene rule | PMID
N-Acetyl-D-glucosamine(anhydrous)N-Acetylmuramyl-tripeptide amidase | N-Acetyl-D-glucosamine(anhydrous)N-Acetylmuramyl-tripeptide + H2O -> L-alanine-D-glutamate-meso-2,6-diaminoheptanedioate + N-Acetyl-D-glucosamine(anhydrous)N-Acetylmuramic acid | cytosol | - | Psychrobacter_sp._S40_bc35__testmultiplegenomes.RAST.CDS.392 or Psychrobacter_sp._S40_bc35__testmultiplegenomes.RAST.CDS.1302 | -
apolipoprotein N-acyltransferase (phosphatidylethanolamine, periplasm) | applipoprotein + phosphatidylethanolamine (dihexadecanoyl, n-C16:0) <-> 2-Acyl-sn-glycero-3-phosphoethanolamine (n-C16:0) + H+ + Lipoprotein | cytosol | - | Psychrobacter_sp._S40_bc35__testmultiplegenomes.RAST.CDS.3088 or Psychrobacter_sp._S40_bc35__testmultiplegenomes.RAST.CDS.675 | -
apolipoprotein N-acyltransferase (phosphatidylglycerol, periplasm) | applipoprotein + Phosphatidylglycerol (dihexadecanoyl, n-C16:0) <-> 2-Acyl-sn-glycero-3-phosphoglycerol (n-C16:0) + H+ + Lipoprotein | cytosol | - | Psychrobacter_sp._S40_bc35__testmultiplegenomes.RAST.CDS.675 or Psychrobacter_sp._S40_bc35__testmultiplegenomes.RAST.CDS.3088 | -
anhydrous-N-Acetylmuramyl-tripeptide amidase | 1,6-anhydrous-N-Acetylmuramyl-tripeptide + H2O -> L-alanine-D-glutamate-meso-2,6-diaminoheptanedioate + 1,6-anhydrous-N-Acetylmuramate | cytosol | - | Psychrobacter_sp._S40_bc35__testmultiplegenomes.RAST.CDS.392 or Psychrobacter_sp._S40_bc35__testmultiplegenomes.RAST.CDS.1302 | -
1,6-anhydrous-N-Acetylmuramate kinase | 1,6-anhydrous-N-Acetylmuramate + ATP + H2O -> N-acetylmuramate 6-phosphate + ADP + H+ | cytosol | - | Psychrobacter_sp._S40_bc35__testmultiplegenomes.RAST.CDS.668 | -
anhydrous-N-Acetylmuramyl-tetrapeptide amidase | 1,6-anhydrous-N-Acetylmuramyl-tetrapeptide + H2O -> L-alanine-D-glutamate-meso-2,6-diaminoheptanedioate-D-alanine + 1,6-anhydrous-N-Acetylmuramate | cytosol | - | Psychrobacter_sp._S40_bc35__testmultiplegenomes.RAST.CDS.392 or Psychrobacter_sp._S40_bc35__testmultiplegenomes.RAST.CDS.1302 | -
UDP-N-acetylmuramate:L-alanyl-gamma-D-glutamyl-meso-diaminopimelate-D-alanine ligase | L-alanine-D-glutamate-meso-2,6-diaminoheptanedioate-D-alanine + ATP + UDP-N-acetylmuramate -> ADP + H+ + phosphate + UDP-N-acetylmuramoyl-L-alanyl-D-gamma-glutamyl-meso-2,6-diaminopimelate-D-alanine | cytosol | - | Psychrobacter_sp._S40_bc35__testmultiplegenomes.RAST.CDS.1049 or Psychrobacter_sp._S40_bc35__testmultiplegenomes.RAST.CDS.1047 or Psychrobacter_sp._S40_bc35__testmultiplegenomes.RAST.CDS.1048 | -
UDP-N-acetylmuramoyl-L-alanyl-D-gamma-glutamyl-meso-2,6-diaminopimelate-D-alanine L,D-carboxypeptidase | H2O + UDP-N-acetylmuramoyl-L-alanyl-D-gamma-glutamyl-meso-2,6-diaminopimelate-D-alanine -> D-alanine + UDP-N-acetylmuramoyl-L-alanyl-D-gamma-glutamyl-meso-2,6-diaminopimelate | cytosol | - | Psychrobacter_sp._S40_bc35__testmultiplegenomes.RAST.CDS.2216 | -
murein D,D-carboxypeptidase (murein5px4p) (periplasm) | H2O + two disacharide linked murein units, pentapeptide crosslinked tetrapeptide (A2pm->D-ala) (middle of chain) <-> D-alanine + two disacharide linked murein units, tetrapeptide corsslinked tetrapeptide (A2pm->D-ala) (middle of chain) | cytosol | - | Psychrobacter_sp._S40_bc35__testmultiplegenomes.RAST.CDS.109 or Psychrobacter_sp._S40_bc35__testmultiplegenomes.RAST.CDS.1597 | -
murein D,D-carboxypeptidase (murein5p4p) (periplasm) | H2O + two linked disacharide pentapeptide and tetrapeptide murein units (uncrosslinked, middle of chain) <-> D-alanine + two linked disacharide tetrapeptide murein units (uncrosslinked, middle of chain) | cytosol | - | Psychrobacter_sp._S40_bc35__testmultiplegenomes.RAST.CDS.1597 or Psychrobacter_sp._S40_bc35__testmultiplegenomes.RAST.CDS.109 | -
UDP-N-acetylmuramoyl-L-alanyl-D-glutamyl-meso-2,6-diaminopimeloyl-D-alanyl-D-alanine synthetase | D-Alanyl-D-alanine + ATP + UDP-N-acetylmuramoyl-L-alanyl-D-gamma-glutamyl-meso-2,6-diaminopimelate -> ADP + H+ + phosphate + UDP-N-acetylmuramoyl-L-alanyl-D-glutamyl-meso-2,6-diaminopimeloyl-D-alanyl-D-alanine | cytosol | 6.3.2.10 | Psychrobacter_sp._S40_bc35__testmultiplegenomes.RAST.CDS.824 | -
phospho-N-acetylmuramoyl-pentapeptide-transferase (meso-2,6-diaminopimelate) | Undecaprenyl phosphate + UDP-N-acetylmuramoyl-L-alanyl-D-glutamyl-meso-2,6-diaminopimeloyl-D-alanyl-D-alanine -> Undecaprenyl-diphospho-N-acetylmuramoyl-L-alanyl-D-glutamyl-meso-2,6-diaminopimeloyl-D-alanyl-D-alanine + UMP | cytosol | 2.7.8.13 | Psychrobacter_sp._S40_bc35__testmultiplegenomes.RAST.CDS.822 or Psychrobacter_sp._S40_bc35__testmultiplegenomes.RAST.CDS.823 | -
UDP-N-acetylglucosamine-N-acetylmuramyl-(pentapeptide)pyrophosphoryl-undecaprenol N-acetylglucosamine transferase | UDP-N-acetyl-alpha-D-glucosamine(2-) + Undecaprenyl-diphospho-N-acetylmuramoyl-L-alanyl-D-glutamyl-meso-2,6-diaminopimeloyl-D-alanyl-D-alanine -> H+ + Undecaprenyl-diphospho-N-acetylmuramoyl-(N-acetylglucosamine)-L-ala-D-glu-meso-2,6-diaminopimeloyl-D-ala-D-ala + UDP | cytosol | 2.4.1.227 | Psychrobacter_sp._S40_bc35__testmultiplegenomes.RAST.CDS.385 | -
glutamine synthetase (uaagmda) | ATP + Ammonium + Undecaprenyl-diphospho-N-acetylmuramoyl-(N-acetylglucosamine)-L-ala-D-glu-meso-2,6-diaminopimeloyl-D-ala-D-ala -> ADP + H+ + phosphate + Undecaprenyl-diphospho-N-acetylmuramoyl-(N-acetylglucosamine)-L-alanyl-D-glutaminyl-meso-2,6-diaminopimeloyl-D-alanyl-D-alanine | cytosol | 6.3.1.2 | Psychrobacter_sp._S40_bc35__testmultiplegenomes.RAST.CDS.2451 or Psychrobacter_sp._S40_bc35__testmultiplegenomes.RAST.CDS.2450 | -
Peptidoglycan subunit synthesis | Peptidoglycan polymer (n-1 subunits) + H+ + Undecaprenyl-diphospho-N-acetylmuramoyl-(N-acetylglucosamine)-L-ala-D-glu-meso-2,6-diaminopimeloyl-D-ala-D-ala -> Peptidoglycan polymer (n subunits) + CO2 + Undecaprenyl diphosphate | cytosol | - | Psychrobacter_sp._S40_bc35__testmultiplegenomes.RAST.CDS.556 or Psychrobacter_sp._S40_bc35__testmultiplegenomes.RAST.CDS.3067 | -
undecaprenyl-diphosphatase | H2O + Undecaprenyl diphosphate -> H+ + phosphate + Undecaprenyl phosphate | cytosol | - | Psychrobacter_sp._S40_bc35__testmultiplegenomes.RAST.CDS.326 | -
phospho-N-acetylmuramoyl-pentapeptide-transferase (gamma-glutamate) | UDP-N-acetylmuramoyl-L-alanyl-gamma-D-glutamyl-L-lysyl-D-alanyl-D-alanine + Undecaprenyl phosphate -> Undecaprenyl-diphospho-N-acetylmuramoyl-L-alanyl-gamma-D-glutamyl-L-lysyl-D-alanyl-D-alanine + UMP | cytosol | 2.7.8.13 | Psychrobacter_sp._S40_bc35__testmultiplegenomes.RAST.CDS.822 or Psychrobacter_sp._S40_bc35__testmultiplegenomes.RAST.CDS.823 | -
UDP-N-acetylglucosamine-N-acetylmuramyl-(pentapeptide)pyrophosphoryl-undecaprenol N-acetylglucosamine transferase | Undecaprenyl-diphospho-N-acetylmuramoyl-L-alanyl-gamma-D-glutamyl-L-lysyl-D-alanyl-D-alanine + UDP-N-acetyl-alpha-D-glucosamine(2-) -> H+ + Undecaprenyl-diphospho-N-acetylmuramoyl-(N-acetylglucosamine)-L-alanyl-gamma-D-glutamyl-L-lysyl-D-alanyl-D-alanine + UDP | cytosol | 2.4.1.227 | Psychrobacter_sp._S40_bc35__testmultiplegenomes.RAST.CDS.385 | -
glutamine synthetase (uaaGgla) | ATP + Ammonium + Undecaprenyl-diphospho-N-acetylmuramoyl-(N-acetylglucosamine)-L-alanyl-gamma-D-glutamyl-L-lysyl-D-alanyl-D-alanine -> ADP + H+ + phosphate + Undecaprenyl-diphospho-N-acetylmuramoyl-(N-acetylglucosamine)-L-alanyl-D-isoglutaminyl-L-lysyl-D-alanyl-D-alanine | cytosol | 6.3.1.2, 6.3.5.- | Psychrobacter_sp._S40_bc35__testmultiplegenomes.RAST.CDS.2451 or Psychrobacter_sp._S40_bc35__testmultiplegenomes.RAST.CDS.2450 | -
CDP-glycerol polyglycerophosphate glycerophosphotransferase | N-Acetyl-beta-D-mannosaminyl-1,4-N-acetyl-D- glucosaminyldiphosphoundecaprenol + 45 CDPglycerol <-> 45 CMP + 45 H+ + Prenol-45n teichoic acid | cytosol | - | Psychrobacter_sp._S40_bc35__testmultiplegenomes.RAST.CDS.1152 | -
glucosamine-1-phosphate N-acetyltransferase | Acetyl-CoA + D-Glucosamine 1-phosphate -> N-Acetyl-D-glucosamine 1-phosphate + CoA + H+ | cytosol | 2.3.1.157, 2.3.1.4 | Psychrobacter_sp._S40_bc35__testmultiplegenomes.RAST.CDS.849 and Psychrobacter_sp._S40_bc35__testmultiplegenomes.RAST.CDS.849 | -
glutamine synthetase (uaaAgld) | ATP + Ammonium + Undecaprenyl-diphospho-N-acetylmuramoyl-(N-acetylglucosamine)-L-alanyl-D-glutamyl-L-lysyl-D-alanyl-D-alanine -> ADP + H+ + phosphate + Undecaprenyl-diphospho-N-acetylmuramoyl-(N-acetylglucosamine)-L-alanyl-D-glutaminyl-L-lysyl-D-alanyl-D-alanine | cytosol | 6.3.1.2 | Psychrobacter_sp._S40_bc35__testmultiplegenomes.RAST.CDS.2450 or Psychrobacter_sp._S40_bc35__testmultiplegenomes.RAST.CDS.2451 | -
Hexadecanoyl(palmitoyl)-glycerol-3-phosphate O-acyltransferase | Glycerol 3-phosphate + fa6coa,Iso-C16:0 CoA Isohexadecanoyl-CoA <-> 1-hexadecanoyl-sn-glycerol 3-phosphate + CoA | cytosol | - | Psychrobacter_sp._S40_bc35__testmultiplegenomes.RAST.CDS.1192 | -
murein D,D-endopeptidase (murein4px4px4p) (periplasm) | H2O + three disacharide linked murein units (tetrapeptide crosslinked tetrapeptide (A2pm->D-ala) & tetrapeptide corsslinked tetrapepti... <Preview truncated at 128 characters> <-> three disacharide linked murein units (tetrapeptide crosslinked tetrapeptide (A2pm->D-ala), one uncrosslinked tetrapaptide) (mid... <Preview truncated at 128 characters> | cytosol | - | Psychrobacter_sp._S40_bc35__testmultiplegenomes.RAST.CDS.109 or Psychrobacter_sp._S40_bc35__testmultiplegenomes.RAST.CDS.1597 | -
phosphoglucosamine mutase | D-Glucosamine 1-phosphate <-> D-Glucosamine 6-phosphate | cytosol | 5.4.2.10 | Psychrobacter_sp._S40_bc35__testmultiplegenomes.RAST.CDS.2320 or Psychrobacter_sp._S40_bc35__testmultiplegenomes.RAST.CDS.2319 | -
Stearoyl-glycerol-3-phosphate O-acyltransferase | Glycerol 3-phosphate + Stearoyl-CoA (n-C18:0CoA) -> 1-octadecanoyl-sn-glycerol 3-phosphate + CoA | cytosol | - | Psychrobacter_sp._S40_bc35__testmultiplegenomes.RAST.CDS.1192 | -
Tetradecanoyl-CoA(myristoyl)-glycerol-3-phosphate O-acyltransferase | Glycerol 3-phosphate + Tetradecanoyl-CoA (n-C14:0CoA) <-> 1-tetradecanoyl-sn-glycerol 3-phosphate + CoA | cytosol | - | Psychrobacter_sp._S40_bc35__testmultiplegenomes.RAST.CDS.1192 | -
DTDP-4-Dehydrorhamnose 3, 5-Epimerase | dTDP-4-dehydro-6-deoxy-alpha-D-glucose(2-) -> dTDP-4-dehydro-6-deoxy-L-mannose(2-) | cytosol | 5.1.3.13 | - | -
UDP-N-acetylmuramoyl-L-alanyl-D-glutamyl-L-lysine:alanyl-D-alanine | D-Alanyl-D-alanine + ATP + UDP-N-acetylmuramoyl-L-alanyl-gamma-D-glutamyl-L-lysine <-> ADP + H+ + phosphate + UDP-N-acetylmuramoyl-L-alanyl-gamma-D-glutamyl-L-lysyl-D-alanyl-D-alanine | cytosol | - | Psychrobacter_sp._S40_bc35__testmultiplegenomes.RAST.CDS.824 | -
UDP-N-acetylenolpyruvoylglucosamine reductase | H+ + NADPH + UDP-N-acetyl-3-O-(1-carboxyvinyl)-D-glucosamine -> NADP+ + UDP-N-acetylmuramate | cytosol | 1.3.1.98 | Psychrobacter_sp._S40_bc35__testmultiplegenomes.RAST.CDS.2411 | -
UDP-N-acetylmuramoyl-L-alanine synthetase | L-alanine + ATP + UDP-N-acetylmuramate -> ADP + H+ + phosphate + UDP-N-acetylmuramoyl-L-alanine | cytosol | 6.3.2.8 | Psychrobacter_sp._S40_bc35__testmultiplegenomes.RAST.CDS.384 | -
UDP-N-acetylmuramoyl-L-alanyl-D-glutamate synthetase | ATP + D-Glutamate + UDP-N-acetylmuramoyl-L-alanine -> ADP + H+ + phosphate + UDP-N-acetylmuramoyl-L-alanyl-D-glutamate | cytosol | 6.3.2.9 | Psychrobacter_sp._S40_bc35__testmultiplegenomes.RAST.CDS.760 | -
UDP-N-acetylmuramoyl-L-alanyl-D-glutamyl-meso-2,6-diaminopimelate synthetase | meso-2,6-Diaminoheptanedioate + ATP + UDP-N-acetylmuramoyl-L-alanyl-D-glutamate -> ADP + H+ + phosphate + UDP-N-acetylmuramoyl-L-alanyl-D-gamma-glutamyl-meso-2,6-diaminopimelate | cytosol | 6.3.2.13 | Psychrobacter_sp._S40_bc35__testmultiplegenomes.RAST.CDS.825 | -

Genes: Psychrobacter_sp._S40_bc35__testmultiplegenomes.RAST.CDS.392, Psychrobacter_sp._S40_bc35__testmultiplegenomes.RAST.CDS.1302, Psychrobacter_sp._S40_bc35__testmultiplegenomes.RAST.CDS.3088, Psychrobacter_sp._S40_bc35__testmultiplegenomes.RAST.CDS.675, Psychrobacter_sp._S40_bc35__testmultiplegenomes.RAST.CDS.668, Psychrobacter_sp._S40_bc35__testmultiplegenomes.RAST.CDS.1152, Psychrobacter_sp._S40_bc35__testmultiplegenomes.RAST.CDS.849, Psychrobacter_sp._S40_bc35__testmultiplegenomes.RAST.CDS.2450, Psychrobacter_sp._S40_bc35__testmultiplegenomes.RAST.CDS.2451, Psychrobacter_sp._S40_bc35__testmultiplegenomes.RAST.CDS.1192, Psychrobacter_sp._S40_bc35__testmultiplegenomes.RAST.CDS.109, Psychrobacter_sp._S40_bc35__testmultiplegenomes.RAST.CDS.1597, Psychrobacter_sp._S40_bc35__testmultiplegenomes.RAST.CDS.822, Psychrobacter_sp._S40_bc35__testmultiplegenomes.RAST.CDS.823, Psychrobacter_sp._S40_bc35__testmultiplegenomes.RAST.CDS.556, Psychrobacter_sp._S40_bc35__testmultiplegenomes.RAST.CDS.3067, Psychrobacter_sp._S40_bc35__testmultiplegenomes.RAST.CDS.2320, Psychrobacter_sp._S40_bc35__testmultiplegenomes.RAST.CDS.2319, Psychrobacter_sp._S40_bc35__testmultiplegenomes.RAST.CDS.825, Psychrobacter_sp._S40_bc35__testmultiplegenomes.RAST.CDS.824, Psychrobacter_sp._S40_bc35__testmultiplegenomes.RAST.CDS.385, Psychrobacter_sp._S40_bc35__testmultiplegenomes.RAST.CDS.760, Psychrobacter_sp._S40_bc35__testmultiplegenomes.RAST.CDS.384, Psychrobacter_sp._S40_bc35__testmultiplegenomes.RAST.CDS.2411, Psychrobacter_sp._S40_bc35__testmultiplegenomes.RAST.CDS.326, Psychrobacter_sp._S40_bc35__testmultiplegenomes.RAST.CDS.2216, Psychrobacter_sp._S40_bc35__testmultiplegenomes.RAST.CDS.1049, Psychrobacter_sp._S40_bc35__testmultiplegenomes.RAST.CDS.1047, Psychrobacter_sp._S40_bc35__testmultiplegenomes.RAST.CDS.1048